Cardiolipin Biosynthesis CL(15:0/i-17:0/18:2(9Z,11Z)/a-21:0) (SMP0663693)

Organism: Rattus norvegicus
Category: Metabolite Pathway / Metabolic
Propagated by homology from SMP0223180

Description:
Cardiolipin (CL) is an important component of the inner mitochondrial membrane where it constitutes about 20% of the total lipid composition. It is essential for the optimal function of numerous enzymes that are involved in mitochondrial energy metabolism (Wikipedia). Cardiolipin biosynthesis occurs mainly in the mitochondria, but there also exists an alternative synthesis route for CDP-diacylglycerol that takes place in the endoplasmic reticulum. This second route may supplement this pathway. All membrane-localized enzymes are coloured dark green in the image. First, dihydroxyacetone phosphate (or glycerone phosphate) from glycolysis is used by the cytosolic enzyme glycerol-3-phosphate dehydrogenase [NAD(+)] to synthesize sn-glycerol 3-phosphate. Second, the mitochondrial outer membrane enzyme glycerol-3-phosphate acyltransferase esterifies an acyl-group to the sn-1 position of sn-glycerol 3-phosphate to form 1-acyl-sn-glycerol 3-phosphate (lysophosphatidic acid or LPA). Third, the enzyme 1-acyl-sn-glycerol-3-phosphate acyltransferase converts LPA into phosphatidic acid (PA or 1,2-diacyl-sn-glycerol 3-phosphate) by esterifying an acyl-group to the sn-2 position of the glycerol backbone. PA is then transferred to the inner mitochondrial membrane to continue cardiolipin synthesis. Fourth, magnesium-dependent phosphatidate cytidylyltransferase catalyzes the conversion of PA into CDP-diacylglycerol. Fifth, CDP-diacylglycerol--glycerol-3-phosphate 3-phosphatidyltransferase synthesizes phosphatidylglycerophosphate (PGP). Sixth, phosphatidylglycerophosphatase and protein-tyrosine phosphatase dephosphorylates PGP to form phosphatidylglycerol (PG). Last, cardiolipin synthase catalyzes the synthesis of cardiolipin by transferring a phosphatidyl group from a second CDP-diacylglycerol to PG. It requires a divalent metal cation cofactor.

References:
PMID 15057822, PMID 22673903, PMID 15489334, PMID 15632090